AGORA2 Escherichia coli EC4436: Drug metabolism (part 1 of 2)
Organism: Escherichia coli EC4436
184 reactions and 4 genes.

- 1-hydroxy S-ibuprofen-glucuronide + H2O → 1-hydroxy S-ibuprofen + D-glucuronate + H+ in the cytosol. 1-hydroxy S-ibuprofen beta-glucuronidase, encoded by 1005532.3.2059_56.peg or 1005532.3.2060_56.peg.
- 1-OH-midazolam-glucuronide + H2O → 1-OH-midazolam + D-glucuronate in the cytosol. 1-OH-midazolam-glucuronide beta-glucuronidase, encoded by 1005532.3.2059_56.peg or 1005532.3.2060_56.peg.
- 2-hydroxy-atorvastatin-acyl-glucuronide + H2O → 2-hydroxy-atorvastatin-acid / ortho-hydroxy-atorvastatin acid + D-glucuronate + H+ in the cytosol. 2-hydroxy-atorvastatin-acyl-glucuronide beta-glucuronidase, encoded by 1005532.3.2059_56.peg or 1005532.3.2060_56.peg.
- 2-hydroxy-atorvastatin-lactone-glucuronide + H2O → 2-hydroxy-atorvastatin-lactone / ortho-hydroxy-atorvastatin lactone + D-glucuronate in the cytosol. 2-hydroxy-atorvastatin-lactone-glucuronide beta-glucuronidase, encoded by 1005532.3.2059_56.peg or 1005532.3.2060_56.peg.
- 2-hydroxy S-ibuprofen-glucuronide + H2O → 2-hydroxy-S-ibuprofen + D-glucuronate + H+ in the cytosol. 2-hydroxy-S-ibuprofen beta-glucuronidase, encoded by 1005532.3.2059_56.peg or 1005532.3.2060_56.peg.
- 2-Hydroxy Carbamazepine Glucuronide + H2O → 2-Hydroxycarbamazepine + D-glucuronate in the cytosol. 2-Hydroxy Carbamazepine Glucuronide beta-glucuronidase, encoded by 1005532.3.2059_56.peg or 1005532.3.2060_56.peg.
- 2-Hydroxymetronidazole Glucuronide + H2O → 2-Hydroxymetronidazole + D-glucuronate in the cytosol. 2-Hydroxymetronidazole Glucuronide beta-glucuronidase, encoded by 1005532.3.2059_56.peg or 1005532.3.2060_56.peg.
- 3-hydroxy S-ibuprofen-glucuronide + H2O → 3-hydroxy S-ibuprofen + D-glucuronate + H+ in the cytosol. 3-hydroxy S-ibuprofen beta-glucuronidase, encoded by 1005532.3.2059_56.peg or 1005532.3.2060_56.peg.
- 3-Hydroxy Carbamazepine Glucuronide + H2O → 3-Hydroxycarbamazepine + D-glucuronate in the cytosol. 3-Hydroxy Carbamazepine Glucuronide beta-glucuronidase, encoded by 1005532.3.2059_56.peg or 1005532.3.2060_56.peg.
- 3-Hydroxydesloratadine Glucuronide + H2O → 3-Hydroxydesloratadine + D-glucuronate in the cytosol. 3-Hydroxydesloratadine Glucuronide beta-glucuronidase, encoded by 1005532.3.2059_56.peg or 1005532.3.2060_56.peg.
- 3-Hydroxy N-Desethylamiodarone Glucuronide (3-Hydroxy_MDEA_Glc) (M15) + H2O → 3-Hydroxy N-Desethylamiodarone (3-Hydroxy_MDEA) (M8) + D-glucuronate in the cytosol. 3-Hydroxy N-Desethylamiodarone Glucuronide (3-Hydroxy_MDEA_Glc) (M15) beta-glucuronidase, encoded by 1005532.3.2059_56.peg or 1005532.3.2060_56.peg.
- 3-Hydroxymorphinan O-Glucuronide + H2O → 3-Hydroxymorphinan + D-glucuronate in the cytosol. 3-Hydroxymorphinan O-Glucuronide beta-glucuronidase, encoded by 1005532.3.2059_56.peg or 1005532.3.2060_56.peg.
- 4-Dehydroxytempol 1-O-Glucuronide + H2O → 4-Dehydroxytempol + D-glucuronate + H+ in the cytosol. 4-Dehydroxytempol 1-O-Glucuronide beta-glucuronidase, encoded by 1005532.3.2059_56.peg or 1005532.3.2060_56.peg.
- 4-OH-midazolam-glucuronide + H2O → 4-OH-midazolam + D-glucuronate in the cytosol. 4-OH-midazolam-glucuronide beta-glucuronidase, encoded by 1005532.3.2059_56.peg or 1005532.3.2060_56.peg.
- 4-Hydroxydiclofenac Glucuronide + H2O → 4-Hydroxydiclofenac + D-glucuronate + H+ in the cytosol. 4-Hydroxydiclofenac Glucuronide beta-glucuronidase, encoded by 1005532.3.2059_56.peg or 1005532.3.2060_56.peg.
- 4-Hydroxybenzyl Ketoprofen Glucuronide + H2O → 4-Hydroxybenzyl Ketoprofen + D-glucuronate + H+ in the cytosol. 4-Hydroxybenzyl Ketoprofen Glucuronide beta-glucuronidase, encoded by 1005532.3.2059_56.peg or 1005532.3.2060_56.peg.
- 4-Hydroxy Levamisole Glucuronide + H2O → 4-Hydroxy Levamisole (M1) + D-glucuronate in the cytosol. 4-Hydroxy Levamisole Glucuronide beta-glucuronidase, encoded by 1005532.3.2059_56.peg or 1005532.3.2060_56.peg.
- 4-Hydroxymethamphetamine Glucuronide + H2O → 4-Hydroxymethamphetamine + D-glucuronate + H+ in the cytosol. 4-Hydroxymethamphetamine Glucuronide beta-glucuronidase, encoded by 1005532.3.2059_56.peg or 1005532.3.2060_56.peg.
- 4-Hydroxypropranolol Glucuronide + H2O → 4-Hydroxypropanolol + D-glucuronate in the cytosol. 4-Hydroxypropranolol Glucuronide beta-glucuronidase, encoded by 1005532.3.2059_56.peg or 1005532.3.2060_56.peg.
- 4-Hydroxy Triazolam Glucuronide + H2O → 4-Hydroxytriazolam + D-glucuronate in the cytosol. 4-Hydroxy Triazolam Glucuronide beta-glucuronidase, encoded by 1005532.3.2059_56.peg or 1005532.3.2060_56.peg.
- 4-Hydroxyvoriconazole Glucuronide + H2O → 4-Hydroxyvoriconazole + D-glucuronate + H+ in the cytosol. 4-Hydroxyvoriconazole Glucuronide beta-glucuronidase, encoded by 1005532.3.2059_56.peg or 1005532.3.2060_56.peg.
- 5-hydroxy-fluvastatin-glucuronide + H2O → 5-hydroxy-fluvastatin + D-glucuronate in the cytosol. 5-hydroxy-fluvastatin-glucuronide beta-glucuronidase, encoded by 1005532.3.2059_56.peg or 1005532.3.2060_56.peg.
- 5-Hydroxy-Sulfapyridine-O-Glucuronide + H2O → 5-Hydroxy-Sulfapyridine + D-glucuronate + H+ in the cytosol. 5-Hydroxy-Sulfapyridine-O-Glucuronide beta-glucuronidase, encoded by 1005532.3.2059_56.peg or 1005532.3.2060_56.peg.
- 6-beta-OH-gliclazide-glucuronide + H2O → 6-beta-OH-gliclazide + D-glucuronate in the cytosol. 6-beta-OH-gliclazide-glucuronide beta-glucuronidase, encoded by 1005532.3.2059_56.peg or 1005532.3.2060_56.peg.
- 6-hydroxy-fluvastatin-glucuronide + H2O → 6-hydroxy-fluvastatin + D-glucuronate in the cytosol. 6-hydroxy-fluvastatin-glucuronide beta-glucuronidase, encoded by 1005532.3.2059_56.peg or 1005532.3.2060_56.peg.
- 7-beta-OH-gliclazide-glucuronide + H2O → 7-beta-OH-gliclazide + D-glucuronate in the cytosol. 7-beta-OH-gliclazide beta-glucuronidase, encoded by 1005532.3.2059_56.peg or 1005532.3.2060_56.peg.
- 7-hydroxy-Efavirenz Glucuronide + H2O → 7-hydroxy-Efavirenz + D-glucuronate + H+ in the cytosol. 7-hydroxy-Efavirenz Glucuronide beta-glucuronidase, encoded by 1005532.3.2059_56.peg or 1005532.3.2060_56.peg.
- 8,14-Dihydroxyefavirenz Glucuronide + H2O → 8,14-Dihydroxyefavirenz + D-glucuronate + H+ in the cytosol. 8 14-Dihydroxyefavirenz Glucuronide beta-glucuronidase, encoded by 1005532.3.2059_56.peg or 1005532.3.2060_56.peg.
- 8-hydroxy-Efavirenz Glucuronide + H2O → 8-hydroxy-Efavirenz + D-glucuronate + H+ in the cytosol. 8-hydroxy-Efavirenz Glucuronide beta-glucuronidase, encoded by 1005532.3.2059_56.peg or 1005532.3.2060_56.peg.
- 5-Aminosalicylic Acid (Mesalamine) + Acetyl-CoA → N-Acetyl-5-Aminosalicylic Acid + CoA in the cytosol. 5-aminosalicylic acid acetylation, encoded by 1005532.3.1867_48.peg.
- Acetaminophen glucuronide + H2O → acetaminophen/ paracetamol + D-glucuronate in the cytosol. Acetaminophen glucuronide beta-glucuronidase, encoded by 1005532.3.2059_56.peg or 1005532.3.2060_56.peg.
- Acetaminophen Glucuronide + H2O → acetaminophen/ paracetamol + D-glucuronate in the cytosol. Acetaminophen Glucuronide beta-glucuronidase, encoded by 1005532.3.2059_56.peg or 1005532.3.2060_56.peg.
- Acetyl 4-Aminobenzoylglycine Glucuronide + H2O → Acetyl 4-Aminobenzoylglycine + D-glucuronate in the cytosol. Acetyl 4-Aminobenzoylglycine Glucuronide beta-glucuronidase, encoded by 1005532.3.2059_56.peg or 1005532.3.2060_56.peg.
- O2 [periplasm] + R788 (Fostamatinib) [periplasm] → CO2 [periplasm] + H+ [cytosol] + phosphate [cytosol] + R406 [periplasm]. Glycerone Phosphate Phosphohydrolase (Fostamatinib), periplasmatic, no gene assigned.
- 4-Hydroxyalprazolam Glucuronide + H2O → 4-Hydroxyalprazolam + D-glucuronate in the cytosol. 4-Hydroxyalprazolam Glucuronide beta-glucuronidase, encoded by 1005532.3.2059_56.peg or 1005532.3.2060_56.peg.
- Alpha-Hydroxyalprazolam Glucuronide + H2O → Alpha-Hydroxyalprazolam + D-glucuronate in the cytosol. Alpha-Hydroxyalprazolam Glucuronide beta-glucuronidase, encoded by 1005532.3.2059_56.peg or 1005532.3.2060_56.peg.
- Desmethylalfentanil Glucuronide (AM14 Glucuronide) + H2O → Desmethylalfentanil (AM14) + D-glucuronate + H+ in the cytosol. Desmethylalfentanil Glucuronide (AM14 Glucuronide) beta-glucuronidase, encoded by 1005532.3.2059_56.peg or 1005532.3.2060_56.peg.
- AM1c-glucuronide (cyclosporine) + H2O → AM1c (cyclosporine) + D-glucuronate in the cytosol. AM1c-glucuronide (cyclosporine) beta-glucuronidase, encoded by 1005532.3.2059_56.peg or 1005532.3.2060_56.peg.
- N-(4-Hydroxyphenyl)Propanamide Glucuronide (AM5 Glucuronide) + H2O → N-(4-Hydroxyphenyl)Propanamide (AM5) + D-glucuronate + H+ in the cytosol. N-(4-Hydroxyphenyl)Propanamide Glucuronide (AM5 Glucuronide) beta-glucuronidase, encoded by 1005532.3.2059_56.peg or 1005532.3.2060_56.peg.
- Desmethylnoralfentanil Glucuronide (AM6 Glucuronide) + H2O → Desmethylnoralfentanil (AM6) + D-glucuronate + H+ in the cytosol. Desmethylnoralfentanil Glucuronide (AM6 Glucuronide) beta-glucuronidase, encoded by 1005532.3.2059_56.peg or 1005532.3.2060_56.peg.
- Carboxylamiodarone Glucuronide (M19) + H2O → Carboxylamiodarone (M12) + D-glucuronate + H+ in the cytosol. Carboxylamiodarone Glucuronide (M19) beta-glucuronidase, encoded by 1005532.3.2059_56.peg or 1005532.3.2060_56.peg.
- Amiodarone Glucuronide (M16) + H2O → Amiodarone + D-glucuronate + H+ in the cytosol. Amiodarone Glucuronide (M16) beta-glucuronidase, encoded by 1005532.3.2059_56.peg or 1005532.3.2060_56.peg.
- Amantadine M6 Glucuronide + H2O → Oxidation Product Of M3 M6 + D-glucuronate in the cytosol. Amantadine M6 Glucuronide beta-glucuronidase, encoded by 1005532.3.2059_56.peg or 1005532.3.2060_56.peg.
- 4-Aminobenzoylglycine Glucuronide + H2O → 4-Aminobenzoylglycine + D-glucuronate in the cytosol. 4-Aminobenzoylglycine Glucuronide beta-glucuronidase, encoded by 1005532.3.2059_56.peg or 1005532.3.2060_56.peg.
- atorvastatin-acyl-glucuronide / G2 → atorvastatin-lactone + D-glucuronate in the cytosol. atorvastatin-acyl-glucuronide / G2 beta-glucuronidase, encoded by 1005532.3.2059_56.peg or 1005532.3.2060_56.peg.
- atorvastatin-ether-glucuronide -G1 + 2 H2O → atorvastatin-acid + 2 D-glucuronate in the cytosol. atorvastatin-ether-glucuronide -G1 beta-glucuronidase, encoded by 1005532.3.2059_56.peg or 1005532.3.2060_56.peg.
- atorvastatin-lactone-ether-glucuronide / G3 + H2O → atorvastatin-lactone + D-glucuronate in the cytosol. atorvastatin-lactone-ether-glucuronide / G3 beta-glucuronidase, encoded by 1005532.3.2059_56.peg or 1005532.3.2060_56.peg.
- Bis-(P-Hydroxy-Phenyl)-Pyridyl-2-Methane Glucuronide + H2O → (Bis-(P-Hydroxyphenyl)-Pyridyl-2-Methane + D-glucuronate + H+ in the cytosol. Bis-(P-Hydroxy-Phenyl)-Pyridyl-2-Methane Glucuronide beta-glucuronidase, encoded by 1005532.3.2059_56.peg or 1005532.3.2060_56.peg.
- BILR M10 + H2O → BILR 355 + D-glucuronate + H+ in the cytosol. BILR M10 beta-glucuronidase, encoded by 1005532.3.2059_56.peg or 1005532.3.2060_56.peg.
- BILR M12 + H2O → BILR M7 + D-glucuronate + H+ in the cytosol. BILR M12 beta-glucuronidase, encoded by 1005532.3.2059_56.peg or 1005532.3.2060_56.peg.
- BILR M15 + H2O → BILR M14 + D-glucuronate + H+ in the cytosol. BILR M15 beta-glucuronidase, encoded by 1005532.3.2059_56.peg or 1005532.3.2060_56.peg.
- BILR M16 + H2O → BILR 355 + D-glucuronate + H+ in the cytosol. BILR M16 beta-glucuronidase, encoded by 1005532.3.2059_56.peg or 1005532.3.2060_56.peg.
- Bosentan Glucuronide + H2O → Bosentan + D-glucuronate + H+ in the cytosol. Bosentan Glucuronide beta-glucuronidase, encoded by 1005532.3.2059_56.peg or 1005532.3.2060_56.peg.
- Benzoic Acid Glucuronide + H2O → benzoate + D-glucuronate + H+ in the cytosol. Benzoic Acid Glucuronide beta-glucuronidase, encoded by 1005532.3.2059_56.peg or 1005532.3.2060_56.peg.
- Chloramphenicol [periplasm] + H+ [cytosol] + NADPH [cytosol] ⇌ H2O [cytosol] + NADP+ [cytosol] + Nitrosochloramphenicol [periplasm]. Chloramphenicol Microbiota nitroreduction, periplasmatic, no gene assigned.
- S-carboxy ibuprofen glucuronide + H2O → S-carboxy ibuprofen + D-glucuronate + H+ in the cytosol. S-carboxy ibuprofen beta-glucuronidase, encoded by 1005532.3.2059_56.peg or 1005532.3.2060_56.peg.
- Carbamazepine Glucuronide + H2O → Carbamazepine + D-glucuronate in the cytosol. Carbamazepine Glucuronide beta-glucuronidase, encoded by 1005532.3.2059_56.peg or 1005532.3.2060_56.peg.
- 4 H+ [cytosol] + 0.5 O2 [cytosol] + Ubiquinol-8 [cytosol] → H2O [cytosol] + 4 H+ [periplasm] + Ubiquinone-8 [cytosol]. Cytochrome Cbb3 oxidase (Ubiquinol), periplasmatic, no gene assigned.
- CD6168 Glucuronide + H2O → CD6168 + D-glucuronate + 2 H+ in the cytosol. CD6168 Glucuronide beta-glucuronidase, encoded by 1005532.3.2059_56.peg or 1005532.3.2060_56.peg.
- Chloramphenicol 3-Glucuronide + H2O → Chloramphenicol + D-glucuronate in the cytosol. Chloramphenicol 3-Glucuronide beta-glucuronidase, encoded by 1005532.3.2059_56.peg or 1005532.3.2060_56.peg.
- Carboxycelecoxib Glucuronide + H2O → Carboxycelecoxib + D-glucuronate + H+ in the cytosol. Carboxycelecoxib Glucuronide beta-glucuronidase, encoded by 1005532.3.2059_56.peg or 1005532.3.2060_56.peg.
- Celecoxib Glucuronide + H2O → Celecoxib + D-glucuronate in the cytosol. Celecoxib Glucuronide beta-glucuronidase, encoded by 1005532.3.2059_56.peg or 1005532.3.2060_56.peg.
- Clopidogrel Acyl-Beta-D-Glucuronide + H2O → Clopidogrel Carboxylic Acid + D-glucuronate in the cytosol. Clopidogrel Acyl-Beta-D-Glucuronide beta-glucuronidase, encoded by 1005532.3.2059_56.peg or 1005532.3.2060_56.peg.
- cerivastatin-M1-glucuronide + H2O → cerivastatin-M1 + D-glucuronate in the cytosol. cerivastatin-M1-glucuronide beta-glucuronidase, encoded by 1005532.3.2059_56.peg or 1005532.3.2060_56.peg.
- cerivastatin-M23-glucuronide + H2O → cerivastatin-M23 + D-glucuronate in the cytosol. cerivastatin-M23-glucuronide beta-glucuronidase, encoded by 1005532.3.2059_56.peg or 1005532.3.2060_56.peg.
- Clonazepam [periplasm] + 3 H+ [cytosol] + 3 NADPH [cytosol] ⇌ 7-Aminoclonazepam [periplasm] + 2 H2O [cytosol] + 3 NADP+ [cytosol]. Clonazepam Microbiota nitroreduction, periplasmatic, no gene assigned.
- Deaminated Amiodarone Glucuronide (M14) + H2O → Deaminated Amiodarone (M5) + D-glucuronate in the cytosol. Deaminated Amiodarone Glucuronide (M14) beta-glucuronidase, encoded by 1005532.3.2059_56.peg or 1005532.3.2060_56.peg.
- Diclofenac Acyl Glucuronide + H2O → Diclofenac + D-glucuronate + H+ in the cytosol. Diclofenac Acyl Glucuronide beta-glucuronidase, encoded by 1005532.3.2059_56.peg or 1005532.3.2060_56.peg.
- Di-N-Desethylamiodarone Glucuronide Conjugate (DDEA_Glc) + H2O → Di-N-Desethylamiodarone (DDEA) + D-glucuronate in the cytosol. Di-N-Desethylamiodarone Glucuronide Conjugate (DDEA_Glc) beta-glucuronidase, encoded by 1005532.3.2059_56.peg or 1005532.3.2060_56.peg.
- Desmethylastemozole Glucuronide + H2O → Desmethylastemizole + D-glucuronate in the cytosol. Desmethylastemozole Glucuronide beta-glucuronidase, encoded by 1005532.3.2059_56.peg or 1005532.3.2060_56.peg.
- Digoxin 16-Glucuronide + H2O → Digoxin + D-glucuronate + H+ in the cytosol. Digoxin 16-Glucuronide beta-glucuronidase, encoded by 1005532.3.2059_56.peg or 1005532.3.2060_56.peg.
- Deleobuvir Glucuronide + H2O → Deleobuvir + D-glucuronate + 2 H+ in the cytosol. Deleobuvir Glucuronide beta-glucuronidase, encoded by 1005532.3.2059_56.peg or 1005532.3.2060_56.peg.
- Donepezil Metabolite M11 + H2O → 6-O-Desmethyldonepezil + D-glucuronate in the cytosol. Donepezil Metabolite M11 beta-glucuronidase, encoded by 1005532.3.2059_56.peg or 1005532.3.2060_56.peg.
- Donepezil Metabolite M12 + H2O → 5-O-Desmethyl Donepezil + D-glucuronate in the cytosol. Donepezil Metabolite M12 beta-glucuronidase, encoded by 1005532.3.2059_56.peg or 1005532.3.2060_56.peg.
- Donepezil Metabolite M13 + H2O → Donepezil Metabolite M9 + D-glucuronate in the cytosol. Donepezil Metabolite M13 beta-glucuronidase, encoded by 1005532.3.2059_56.peg or 1005532.3.2060_56.peg.
- Donepezil Metabolite M14 + H2O → Donepezil Metabolite M9 + D-glucuronate in the cytosol. Donepezil Metabolite M14 beta-glucuronidase, encoded by 1005532.3.2059_56.peg or 1005532.3.2060_56.peg.
- Etravarine Dihydroxylated Glucuronide + H2O → Etravarine Dihydroxylated (M4, M5, M6) + D-glucuronate + H+ in the cytosol. Etravarine Dihydroxylated Glucuronide beta-glucuronidase, encoded by 1005532.3.2059_56.peg or 1005532.3.2060_56.peg.
- Dihydroxyvoriconazole Glucuronide + H2O → Dihydroxyvoriconazole + D-glucuronate + H+ in the cytosol. Dihydroxyvoriconazole Glucuronide beta-glucuronidase, encoded by 1005532.3.2059_56.peg or 1005532.3.2060_56.peg.
- Dextrorphan O-Glucuronide + H2O → Dextrorphan + D-glucuronate + H+ in the cytosol. Dextrorphan O-Glucuronide beta-glucuronidase, encoded by 1005532.3.2059_56.peg or 1005532.3.2060_56.peg.
- Efavirenz Glucuronide + H2O → Efavirenz + D-glucuronate + H+ in the cytosol. Efavirenz Glucuronide beta-glucuronidase, encoded by 1005532.3.2059_56.peg or 1005532.3.2060_56.peg.
- Eltrombopag Glucuronide (M2) + H2O → Eltrombopag + D-glucuronate + H+ in the cytosol. Eltrombopag Glucuronide (M2) beta-glucuronidase, encoded by 1005532.3.2059_56.peg or 1005532.3.2060_56.peg.
- Eltrombopag M4 (Glucuronide Conjugate) + H2O → D-glucuronate + H+ + Sb_Y (Intermediate Of M4) in the cytosol. Eltrombopag M4 (Glucuronide Conjugate) beta-glucuronidase, encoded by 1005532.3.2059_56.peg or 1005532.3.2060_56.peg.
- 17beta-estradiol 3-glucosiduronic acid + H2O → Estradiol c + D-glucuronate + H+ in the cytosol. Estradiol-17-glucuronide beta-glucuronidase, encoded by 1005532.3.2059_56.peg or 1005532.3.2060_56.peg.
- 16-Glucuronide-estriol + H2O → Estriol c + D-glucuronate + H+ in the cytosol. Estriol-16-glucuronide beta-glucuronidase, encoded by 1005532.3.2059_56.peg or 1005532.3.2060_56.peg.
- estrone 3-glucosiduronic acid + H2O → Estrone cytosol + D-glucuronate + H+ in the cytosol. Estrone-3-glucuronide beta-glucuronidase, encoded by 1005532.3.2059_56.peg or 1005532.3.2060_56.peg.
- Ezetimibe Glucuronide + H2O → Ezetimibe + D-glucuronate in the cytosol. Ezetimibe Glucuronide beta-glucuronidase, encoded by 1005532.3.2059_56.peg or 1005532.3.2060_56.peg.
- 5-Fluorocytosine + H2O + H+ → 5-Fluorouracil + Ammonium in the cytosol. Cytosine Deaminase (5-Fluorocytosine), encoded by 1005532.3.385.peg.
- 5-Fluorocytosine + H2O + H+ → 5-Fluorouracil + Ammonium in the periplasm. Cytosine Deaminase (5-Fluorocytosine), periplasmatic, no gene assigned.
- fluvstatin-glucuronide + H2O → fluvastatin + D-glucuronate in the cytosol. fluvstatin-glucuronide beta-glucuronidase, encoded by 1005532.3.2059_56.peg or 1005532.3.2060_56.peg.
- des-isopropyl-dihydro-fluvastatin-tetranor-glucuronide + H2O → des-isopropyl-dihydro-fluvastatin-tetranor + D-glucuronate in the cytosol. des-isopropyl-dihydro-fluvastatin-tetranor-glucuronide beta-glucuronidase, encoded by 1005532.3.2059_56.peg or 1005532.3.2060_56.peg.
- Galantamine Glucuronide + H2O → D-glucuronate + Galantamine in the cytosol. Galantamine Glucuronide beta-glucuronidase, encoded by 1005532.3.2059_56.peg or 1005532.3.2060_56.peg.
- Gemfibrozil 1-O-Beta-Glucuronide + H2O → D-glucuronate + Gemfibrozil + H+ in the cytosol. Gemfibrozil 1-O-Beta-Glucuronide beta-glucuronidase, encoded by 1005532.3.2059_56.peg or 1005532.3.2060_56.peg.
- M3 Glucuronide + H2O → D-glucuronate + Gemfibrozil M3 (Benzoic Acid Metabolite) + H+ in the cytosol. M3 Glucuronide beta-glucuronidase, encoded by 1005532.3.2059_56.peg or 1005532.3.2060_56.peg.